Xenobiotics metabolism in Escherichia coli DEC1B
Subsystem of AGORA2 Escherichia coli DEC1B, a genome-scale metabolic model of Escherichia coli DEC1B, version 2.01. It holds 35 reactions and 45 genes.

- 2-Aryl-2-methylmalonate + H+ <-> 2-Arylpropionate + CO2 in the cytosol. 2-Aryl-2-methylmalonate carboxy-lyase, encoded by BC88_RS11470 or WP_001283481.1.
- Aldophosphamide + H+ + NADH <-> Alcophosphamide + NAD+ in the cytosol. alcophosphamide:NAD+ oxidoreductase, encoded by BC88_RS01055 or BC88_RS17230 or BC88_RS22030 or WP_000234753.1 or BC88_RS20520 or WP_032160925.1 or WP_001058802.1 or WP_000645206.1 or BC88_RS03505 or BC88_RS16125 or WP_000737381.1 or BC88_RS05205 or WP_012578983.1.
- H2O + NAD+ + o-Formylbenzoic acid <-> 2 H+ + NADH + Phthalate in the cytosol. 2-carboxybenzaldehyde dehydrogenase, encoded by WP_000799949.1 or BC88_RS06005 or WP_001289165.1.
- Cyclohexylamine + H2O + O2 -> Cyclohexanone + Hydrogen peroxide + Ammonium in the cytosol. Cyclohexylamine:oxygen oxidoreductase (deaminating), encoded by BC88_RS10510 or WP_001094401.1.
- cis-3-Chloro-2-propene-1-ol + NAD+ <-> cis-3-Chloroallyl aldehyde + H+ + NADH in the cytosol. cis-3-Chloro-2-propene-1-ol:NAD+ oxidoreductase, encoded by WP_000645206.1 or WP_001058802.1 or WP_000234753.1 or WP_032160925.1 or BC88_RS20520 or BC88_RS22030 or BC88_RS17230 or BC88_RS01055 or WP_012578983.1 or BC88_RS05205 or BC88_RS16125 or WP_000737381.1 or BC88_RS03505.
- Cephalosporin C + H2O <-> Acetate + Deacetylcephalosporin C + H+ in the cytosol. Cephalosporin-C acetylhdrolase, encoded by WP_001298606.1.
- 3,4-Dichloroaniline + Malonyl-CoA <-> N-(3,4-Dichlorophenyl)-malonamate + CoA in the cytosol. Malonyl-CoA:3,4-dichloroaniline N-malonyltransferase, encoded by BC88_RS16195 or WP_000187875.1.
- Dichloromethane + H2O <-> 2 Hydrochloric Acid + formaldehyde in the cytosol. Dichloromethane chloride-lyase (chloride-hydrolysing), encoded by BC88_RS07710 or BC88_RS03955 or WP_000281694.1.
- formaldehyde + Mycothiol + NAD+ <-> H+ + NADH + S-Formylmycothiol in the cytosol. formaldehyde:NAD+ oxidoreductase (mycothiol-formylating), encoded by WP_000799949.1 or BC88_RS06005 or WP_001289165.1.
- 5,6-Dihydro-5-fluorouracil + H2O <-> alpha-Fluoro-beta-ureidopropionic acid + H+ in the cytosol. 5,6-dihydro-5-fluorouracil amidohydrolase, encoded by BC88_RS01655.
- 5-Deoxy-5-fluorocytidine + H2O + H+ <-> 5-Deoxy-5-fluorouridine + Ammonium in the cytosol. 5-deoxy-5-fluorocytidine aminohydrolase, encoded by BC88_RS21135.
- H2O + N-Formimino-L-aspartate <-> N-Formyl-L-aspartate + Ammonium in the cytosol. N-Formimino-L-aspartate iminohydrolase, encoded by BC88_RS21200.
- 5-Fluorodeoxyuridine + ATP <-> 5-Fluorodeoxyuridine monophosphate + ADP in the cytosol. ATP:5-fluorodeoxyuridine 5-phosphotransferase, encoded by WP_001173653.1.
- 5-Fluorouridine + ATP <-> 5-Fluorouridine monophosphate + ADP in the cytosol. ATP:5-fluorouridine 5-phosphotransferase, encoded by WP_000808354.1 or BC88_RS09420.
- 5-Fluorouracil + H+ + 5-Phospho-alpha-D-ribose 1-diphosphate <-> 5-Fluorouridine monophosphate + Diphosphate in the cytosol. 5-fluorouridine monophosphate:diphosphate phospho-alpha-D-ribosyl-transferase, encoded by BC88_RS11705 or WP_000334221.1.
- ATP + Guanidinoethyl methyl phosphate <-> ADP + H+ + N-Phosphoguanidinoethyl methyl phosphate in the cytosol. ATP:guanidinoethyyl-methyl-phosphate phosphotransferase, encoded by BC88_RS10915 or WP_001296288.1.
- 3-Hydroxyaminophenol <-> Aminohydroquinone in the cytosol. 3-(hydroxyamino)phenol hydroxymutase, encoded by WP_000710397.1.
- 4-Hydroxybenzoylformate + H+ <-> 4-Hydroxybenzaldehyde (iJN746) + CO2 in the cytosol. 4-Hydroxybenzoylformate carboxy-lyase, encoded by BC88_RS14635.
- Chloral Hydrate + H+ + NADH -> Trichloroethanol + H2O + NAD+ in the cytosol. Trichloroethanol:NAD+ Oxidoreductase (EC 1.1.1.1), encoded by WP_000645206.1 or WP_001058802.1 or BC88_RS20520 or WP_000234753.1 or WP_032160925.1 or BC88_RS22030 or BC88_RS17230 or BC88_RS01055 or WP_012578983.1 or BC88_RS05205 or WP_000737381.1 or BC88_RS16125 or BC88_RS03505.
- 2-Hydroxy-4-hydroxymethyl-benzaldehyde + H2O + NAD+ <-> 4-Hydroxymethylsalicylate + 2 H+ + NADH in the cytosol. 4-Hydroxymethylsalicylaldehyde: NAD+ Oxidoreductase, encoded by WP_001289165.1 or BC88_RS06005 or WP_000799949.1.
- 1-Hydroxy-2-naphthaldehyde + H2O + NAD+ <-> 1-Hydroxy-2-naphthoate + 2 H+ + NADH in the cytosol. 1-Hydroxy-2-naphthaldehyde: NAD+ Oxidoreductase, encoded by BC88_RS06005 or WP_000799949.1 or WP_001289165.1.
- 6-Oxo-2-hydroxycyclohexane-1-carboxyl-CoA + H2O <-> 3-Hydroxypimelyl-CoA + H+ in the cytosol. 2-hydroxy-6-oxocyclohexane-1-carbonyl-CoA hydrolase (decyclizing), encoded by BC88_RS21955 or WP_000419085.1 or BC88_RS12455.
- 4-Hydroxy-5-phenyltetrahydro-1,3-oxazin-2-one + NAD+ <-> 5-Phenyl-1,3-oxazinane-2,4-dione + H+ + NADH in the cytosol. 4-hydroxy-5-phenyltetrahydro-1,3-oxazin-2-one:NAD+ oxidoreductase, encoded by WP_012578983.1 or BC88_RS05205 or BC88_RS03505 or BC88_RS16125 or WP_000737381.1 or WP_001058802.1 or WP_000645206.1 or BC88_RS22030 or BC88_RS17230 or WP_000234753.1 or WP_032160925.1 or BC88_RS20520 or BC88_RS01055.
- 3-Isopropylbut-3-enoyl-CoA + H2O <-> 3-Isopropylbut-3-enoic acid + CoA + 2 H+ in the cytosol. 3-Isopropylbut-3-enoyl-CoA thioesterase, encoded by BC88_RS12455 or WP_000419085.1 or BC88_RS21955.
- 2-Oxocyclohexane-1-carbonyl-CoA + H2O <-> 2 H+ + Pimeloyl-CoA in the cytosol. 2-Ketocyclohexane-1-carboxyl-CoA Hydrolase, encoded by BC88_RS21955 or BC88_RS12455 or WP_000419085.1.
- ATP + Deoxy-5-methylcytidylate <-> 5-Methyldeoxycytidine diphosphate + ADP in the cytosol. ATP:5-methyldeoxycytidine-5-phosphate phosphotransferase, encoded by WP_000224573.1.
- H2O + 2-Hydroxy-3-methylbenzaldehyde + NAD+ <-> 3-Methylsalicylate + 2 H+ + NADH in the cytosol. 3-Methylsalicylaldehyde: NAD+ Oxidoreductase, encoded by WP_001289165.1 or BC88_RS06005 or WP_000799949.1.
- 1-Naphthaldehyde + H2O + NAD+ <-> alpha-Naphthoic acid + 2 H+ + NADH in the cytosol. 1-Naphthaldehyde: NAD+ Oxidoreductase, encoded by WP_001289165.1 or WP_000799949.1 or BC88_RS06005.
- 2-Naphthaldehyde + H2O + NAD+ <-> beta-Naphthoic acid + 2 H+ + NADH in the cytosol. 2-Naphthaldehyde: NAD+ Oxidoreductase, encoded by WP_000799949.1 or BC88_RS06005 or WP_001289165.1.
- H2O + Penicillin <-> H+ + Penicilloic acid in the cytosol. Penicillin hydrolase, encoded by BC88_RS01655.
- H2O + Penicillin G -> Benzylpenicilloic acid + H+ in the cytosol. Penicillin G Hydrolase, encoded by BC88_RS01655.
- 2-Phenyl-1,3-propanediol monocarbamate + NAD+ <-> 3-Carbamoyl-2-phenylpropionaldehyde + H+ + NADH in the cytosol. 2-phenyl-1,3-propanediol monocarbamate:NAD+ oxidoreductase, encoded by BC88_RS22030 or BC88_RS17230 or WP_000234753.1 or BC88_RS20520 or WP_032160925.1 or BC88_RS01055 or WP_001058802.1 or WP_000645206.1 or BC88_RS03505 or BC88_RS16125 or WP_000737381.1 or WP_012578983.1 or BC88_RS05205.
- NAD+ + trans-3-Chloro-2-propene-1-ol <-> H+ + NADH + trans-3-Chloroallyl aldehyde in the cytosol. trans-3-Chloro-2-propene-1-ol:NAD+ oxidoreductase, encoded by BC88_RS17230 or BC88_RS22030 or WP_000234753.1 or BC88_RS20520 or WP_032160925.1 or BC88_RS01055 or WP_001058802.1 or WP_000645206.1 or BC88_RS03505 or WP_000737381.1 or BC88_RS16125 or WP_012578983.1 or BC88_RS05205.
- 6-Thioinosine 5-monophosphate + H2O + NAD+ <-> 6-Thioxanthine 5-monophosphate + H+ + NADH in the cytosol. 6-thioinosine 5-monophosphate:NAD+ oxidoreductase, encoded by WP_001296289.1.
- ATP + Viomycin <-> ADP + H+ + O-Phosphoviomycin in the cytosol. ATP:viomycin O-phosphotransferase, encoded by BC88_RS02550 or WP_000002899.1.

Genes: BC88_RS11470, WP_001283481.1, BC88_RS01055, BC88_RS17230, BC88_RS22030, WP_000234753.1, BC88_RS20520, WP_032160925.1, WP_001058802.1, WP_000645206.1, BC88_RS03505, BC88_RS16125, WP_000737381.1, BC88_RS05205, WP_012578983.1, WP_000799949.1, BC88_RS06005, WP_001289165.1, BC88_RS10510, WP_001094401.1, WP_001298606.1, BC88_RS16195, WP_000187875.1, BC88_RS07710, BC88_RS03955, WP_000281694.1, BC88_RS01655, BC88_RS21135, BC88_RS21200, WP_001173653.1, WP_000808354.1, BC88_RS09420, BC88_RS11705, WP_000334221.1, BC88_RS10915, WP_001296288.1, WP_000710397.1, BC88_RS14635, BC88_RS21955, WP_000419085.1, BC88_RS12455, WP_000224573.1, WP_001296289.1, BC88_RS02550, WP_000002899.1